Lipoic acid metabolism in Staphylococcus aureus 08BA02176
Subsystem of Path2Models BMID000000142372, a genome-scale metabolic model of Staphylococcus aureus 08BA02176. It holds 4 reactions and 4 genes.
The model assigns no subsystems; reactions are grouped by the KEGG pathway of their KEGG reaction, so a group may be only a fragment of its pathway. Arrows are two-way because the pipeline did not curate directions.

1. octanoyl-[acp]:sulfur sulfurtransferase, EC 2.8.1.8
   2 5'-deoxyadenosine + 2 L-methionine zwitterion + Lipoyl-[acp] <-> 2 S-adenosyl-L-methionine + 2 a sulfur acceptor + octanoyl-[acyl-carrier protein]  (intracellular)
   Genes: C248_0924
   KEGG R07768

2. protein N6-(octanoyl)lysine:sulfur sulfurtransferase, EC 2.8.1.8
   2 5'-deoxyadenosine + 2 L-methionine zwitterion + a [lipoyl-carrier protein] N6-lipoyl-L-lysine <-> 2 S-adenosyl-L-methionine + Protein N6-(octanoyl)lysine + 2 a sulfur acceptor  (intracellular)
   Genes: C248_0924
   KEGG R07767

3. R07771, EC 2.7.7.63
   AMP + a [lipoyl-carrier protein] N6-lipoyl-L-lysine <-> lipoyl-AMP(1-) + apoprotein  (intracellular)
   Genes: C248_0381 or C248_1052 or C248_1575
   KEGG R07771

4. ATP:lipoate adenylyltransferase, EC 2.7.7.63
   H(+) + lipoate + ATP <-> diphosphate(3-) + lipoyl-AMP(1-)  (intracellular)
   Genes: C248_0381 or C248_1052 or C248_1575
   KEGG R07770